Starch and sucrose metabolism in Oscillibacter sp. CAG:155 (metagenomic species pangenome msp_0391)
Subsystem of Gut microbiome atlas model msp_0391, a genome-scale metabolic model of Oscillibacter sp. CAG:155 (metagenomic species pangenome msp_0391). It holds 15 reactions.
The model file names no subsystems; reactions are grouped by the subsystem or pathway that their identifiers have in BiGG, VMH, KEGG or MetaCyc, so a group may be only a fragment of its pathway.

reaction | equation | compartment | EC | gene rule | PMID
beta-D-Glucoside glucohydrolase | H2O + CELB → 2 beta-D-Glucose | cytosol | 3.2.1.21 | - | -
1,4-beta-D-Glucan glucohydrolase | H2O + CELB → 2 D-Glucose | cytosol | 3.2.1.74, 3.2.1.21 | - | -
Amylomaltase (maltotriose) | Maltose + Amylotriose ⇌ D-Glucose + Maltotetraose | cytosol | 2.4.1.25 | - | -
Amylomaltase (maltotetraose) | Maltose + Maltotetraose ⇌ D-Glucose + Maltopentaose | cytosol | 2.4.1.25 | - | -
Amylomaltase (maltopentaose) | Maltose + Maltopentaose ⇌ D-Glucose + Maltohexaose | cytosol | 2.4.1.25 | - | -
beta-D-Glucose 1-phosphate 1,6-phosphomutase | beta-D-Glucose 1-phosphate ⇌ beta-D-Glucose 6-phosphate | cytosol | 5.4.2.6 | - | -
Protein-N(pai)-phosphohistidine:sugar N(pai)-phosphotransferase | H+ + Sucrose + Protein N-pros-phosphohistidine → 6-Phosphosucrose + Protein histidine | cytosol | 2.7.1.69 | - | -
Sucrose 6-phosphate fructohydrolase | H2O + 6-Phosphosucrose → D-glucose-6-phosphate + D-Fructose | cytosol | 3.2.1.26 | - | -
1,4-alpha-D-Glucan:orthophosphate alpha-D-glucosyltransferase | Phosphate + H+ + Starch ⇌ Glucose-1-phosphate + Amylose | cytosol | 2.4.1.1 | - | -
ATP:alpha-D-glucose-1-phosphate adenyltransferase | ATP + Glucose-1-phosphate ⇌ PPi + ADPglucose | cytosol | 2.7.7.27 | - | -
D-Glucoside glucohydrolase | H2O + D-Glucoside → D-Glucose + ROH | cytosol | 3.2.1.21 | - | -
rxn11965 | H+ + TRHL + Protein N-pros-phosphohistidine → Trehalose 6-phosphate + Protein histidine | cytosol | 2.7.1.69 | - | -
1,4-alpha-D-Glucan maltohydrolase | Starch → 4 D-Glucose + Maltose | cytosol | 3.2.1.2 | - | -
alpha-D-Glucoside glucohydrolase | H2O + Maltose → 2 D-Glucose | cytosol | 3.2.1.20 | - | -
Protein-N(pai)-phosphohistidine:sugar N(pai)-phosphotransferase | H+ + Maltose + Protein N-pros-phosphohistidine → maltose-6-phosphate + Protein histidine | cytosol | 2.7.1.69 | - | -